Starch and sucrose metabolism in Corynebacterium sp. HMSC04H06
Subsystem of 1581050.0 (lanl/friendlyNets), a genome-scale metabolic model of Corynebacterium sp. HMSC04H06. It holds 5 reactions and 5 genes.
The model file names no subsystems; reactions are grouped by the subsystem or pathway that their identifiers have in BiGG, VMH, KEGG or MetaCyc, so a group may be only a fragment of its pathway.

- Maltose <=> TRHL in the cytosol. Maltose alpha-D-glucosylmutase (EC 5.4.99.16), encoded by WP_070769255.1.
- ATP + Glucose-1-phosphate => ADPglucose + PPi in the cytosol. ATP:alpha-D-glucose-1-phosphate adenylyltransferase (EC 2.7.7.27), encoded by WP_070769438.1.
- Phosphate + Maltose <=> D-Glucose + beta-D-Glucose 1-phosphate in the cytosol. Maltose:phosphate 1-beta-D-glucosyltransferase (EC 2.4.1.8), encoded by WP_070769523.1.
- beta-D-Glucose 1-phosphate <=> beta-D-Glucose 6-phosphate in the cytosol. beta-D-Glucose 1-phosphate 1,6-phosphomutase (EC 5.4.2.6), encoded by WP_083319089.1.
- Trehalose 6-phosphate + H2O => Phosphate + TRHL in the cytosol. Trehalose-6-phosphate phosphohydrolase (EC 3.1.3.12), encoded by WP_070768638.1.